AGORA2 Streptococcus sp GMD5S: CoA synthesis
Organism: Streptococcus sp GMD5S
10 reactions and 7 genes.

- apoprotein + Coenzyme A → acyl carrier protein + proton + adenosine 3,5-bismonophosphate(4-) in the cytosol. acyl-carrier protein synthase (EC 2.7.8.7), encoded by GMD5S_RS0205635.
- 3-methyl-2-oxobutanoate + Water + 5,10-Methylenetetrahydrofolate → 2-Dehydropantoate + 5,6,7,8-Tetrahydrofolate in the cytosol. 3-methyl-2-oxobutanoate hydroxymethyltransferase (EC 2.1.2.11), no gene assigned.
- 2-Dehydropantoate + proton + Nicotinamide adenine dinucleotide phosphate - reduced ⇌ Nicotinamide adenine dinucleotide phosphate + (R)-Pantoate in the cytosol. 2 dehydropantoate 2 reductase (EC 1.1.1.169), encoded by GMD5S_RS0200635.
- beta-alanine + ATP + (R)-Pantoate → AMP + proton + (R)-Pantothenate + Diphosphate in the cytosol. pantothenate synthase (EC 6.3.2.1), no gene assigned.
- ATP + (R)-Pantothenate → D-4-Phosphopantothenate + ADP + proton in the cytosol. Pantothenate Kinase (EC 2.7.1.33), encoded by GMD5S_RS0209655.
- D-4-Phosphopantothenate + ATP + L-cysteine → N-((R)-4-Phosphopantothenoyl)-L-cysteine + AMP + proton + Diphosphate in the cytosol. Phosphopantothenate-Cysteine Ligase (EC 6.3.2.-, 6.3.2.5), encoded by GMD5S_RS0201960.
- N-((R)-4-Phosphopantothenoyl)-L-cysteine + proton → Carbon dioxide + Pantetheine 4-phosphate in the cytosol. Phosphopantothenoylcysteine Decarboxylase (EC 4.1.1.36), encoded by GMD5S_RS0201965 and GMD5S_RS0201960.
- ATP + proton + Pantetheine 4-phosphate → Dephospho-CoA + Diphosphate in the cytosol. Phosphopantetheine Adenylyltransferase (Ec 2.7.7.3), encoded by GMD5S_RS0203210.
- ATP + Dephospho-CoA → ADP + Coenzyme A + proton in the cytosol. Dephospho Coenzyme A Kinase (EC 2.7.1.24), encoded by GMD5S_RS0203985.
- D-4-Phosphopantothenate + CTP + L-cysteine → N-((R)-4-Phosphopantothenoyl)-L-cysteine + CMP + proton + Diphosphate in the cytosol. (R)-4-Phosphopantothenate:L-Cysteine Ligase Ec:6.3.2.5, encoded by GMD5S_RS0201960.

Genes: GMD5S_RS0205635, GMD5S_RS0203985, GMD5S_RS0200635, GMD5S_RS0209655, GMD5S_RS0201965, GMD5S_RS0201960, GMD5S_RS0203210